A KEGG organism pathway
Organism: Nocardioides sp. JQ2195 (Prokaryotes > Bacteria > Actinomycetota > Nocardioides)
Genes are placed on KEGG's reference pathway by orthology. The organism may not use every step.
Only part of this genome's gene assignments is listed here. (part 5 of 6)

Further reactions
  D-Ribose 5-phosphate + D-Glyceraldehyde 3-phosphate + L-Glutamine <=> Pyridoxal phosphate. D-Ribose 5-phosphate + D-Glyceraldehyde 3-phosphate + L-Glutamine <=> Pyridoxal phosphate + L-Glutamate + 3 H2O + Orthophosphate (R10089, EC 4.3.3.6). Catalysed by pyridoxal 5'-phosphate synthase pdxS subunit: pdxS (ncot_10160); pyridoxal 5'-phosphate synthase pdxT subunit: pdxT (ncot_10110).
  2-Oxoadipate <=> Glutaryl-CoA. 2-Oxoadipate + CoA + NAD+ <=> Glutaryl-CoA + CO2 + NADH + H+ (R01933, EC 1.2.1.-). Catalysed by dihydrolipoyl dehydrogenase: lpdA.
  Cadaverine <=> N-Hydroxycadaverine. Cadaverine + FADH2 + Oxygen <=> N-Hydroxycadaverine + FAD + H2O (R13598, EC 1.14.13.-). Catalysed by putrescine/cadaverine/1,3-diaminopropane N-hydroxylase: ncot_18590.
  N-Hydroxycadaverine <=> N1-Hydroxy-N1-succinylcadaverine. N-Hydroxycadaverine + Succinyl-CoA <=> N1-Hydroxy-N1-succinylcadaverine + CoA (R13599, EC 2.3.1.-). Catalysed by hydroxycadaverine acyltransferase: ncot_18595.
  Malonyl-[acyl-carrier protein] + Hexadecanoyl-[acp] <=> 3-Oxostearoyl-[acp]. Hexadecanoyl-[acp] + Malonyl-[acyl-carrier protein] <=> 3-Oxostearoyl-[acp] + Acyl-carrier protein + CO2 (R07762, EC 2.3.1.179). Catalysed by 3-oxoacyl-[acyl-carrier-protein] synthase II: ncot_12405.
  3-Oxostearoyl-[acp] <=> (3R)-3-Hydroxyoctadecanoyl-[acyl-carrier protein]. 3-Oxostearoyl-[acp] + NADPH + H+ <=> (3R)-3-Hydroxyoctadecanoyl-[acyl-carrier protein] + NADP+ (R07763, EC 1.1.1.100). Catalysed by 3-oxoacyl-[acyl-carrier protein] reductase: ncot_01995.
  CoA <=> Acyl-carrier protein. CoA + Apo-[acyl-carrier protein] <=> Adenosine 3',5'-bisphosphate + Acyl-carrier protein (R01625, EC 2.7.8.7). Catalysed by holo-[acyl-carrier protein] synthase: ncot_03700.
  (S)-3-Hydroxybutanoyl-CoA <=> (R)-3-Hydroxybutanoyl-CoA (R03276, EC 5.1.2.3). Catalysed by 3-hydroxyacyl-CoA dehydrogenase / enoyl-CoA hydratase / 3-hydroxybutyryl-CoA epimerase: ncot_18365.
  Poly-beta-hydroxybutyrate <=> (R)-3-((R)-3-Hydroxybutanoyloxy)butanoate. Poly-beta-hydroxybutyrate + H2O <=> Poly[(R)-3-hydroxybutanoate]x + (R)-3-((R)-3-Hydroxybutanoyloxy)butanoate (R05118, EC 3.1.1.75). Catalysed by poly(3-hydroxybutyrate) depolymerase: ncot_06525.
  Butanoyl-CoA <=> Crotonoyl-CoA. Butanoyl-CoA + NADP+ <=> Crotonoyl-CoA + NADPH + H+ (R09738, EC 1.3.1.86). Catalysed by crotonyl-CoA reductase: ccrA (ncot_12935).
  Propanoyl-CoA <=> Propanoyl phosphate. Propanoyl-CoA + Orthophosphate <=> Propanoyl phosphate + CoA (R00921, EC 2.3.1.8). Catalysed by phosphate acetyltransferase: pta.
  Propanoyl-CoA <=> Enzyme N6-(S-propyldihydrolipoyl)lysine. Propanoyl-CoA + Enzyme N6-(dihydrolipoyl)lysine <=> CoA + Enzyme N6-(S-propyldihydrolipoyl)lysine (R10998, EC 2.3.1.168). Catalysed by 2-oxoisovalerate dehydrogenase E2 component (dihydrolipoyl transacylase): ncot_00975.
  2,5-Dichloro-4-oxohex-2-enedioate <=> 2,5-Dichloro-carboxymethylenebut-2-en-4-olide. 2,5-Dichloro-carboxymethylenebut-2-en-4-olide + H2O <=> 2,5-Dichloro-4-oxohex-2-enedioate (R06835, EC 3.1.1.45). Catalysed by carboxymethylenebutenolidase: ncot_11025.
  L-Glutamate <=> L-Glutamine. L-Glutamine + H2O <=> L-Glutamate + Ammonia (R00256, EC 3.5.1.2, 6.3.5.5). Catalysed by glutaminase: ncot_18730; carbamoyl-phosphate synthase large subunit: carB; carbamoyl-phosphate synthase small subunit: carA; phosphoribosylformylglycinamidine synthase subunit PurQ / glutaminase: purQ.
  L-Glutamate <=> D-Glutamate (R00260, EC 5.1.1.3). Catalysed by glutamate racemase: ncot_04920.
  2-Oxoglutarate <=> L-Glutamate. 2 L-Glutamate + NADP+ <=> L-Glutamine + 2-Oxoglutarate + NADPH + H+ (R00114, EC 1.4.1.13). Catalysed by glutamate synthase (NADPH) large chain: gltB; glutamate synthase (NADPH) small chain: ncot_07140.
  L-Glutamate <=> (S)-1-Pyrroline-5-carboxylate. (S)-1-Pyrroline-5-carboxylate + NAD+ + 2 H2O <=> L-Glutamate + NADH + H+ (R00707, EC 1.2.1.88). Catalysed by 1-pyrroline-5-carboxylate dehydrogenase: pruA.
  2-Oxoglutarate <=> L-Glutamate. L-Glutamate + NAD+ + H2O <=> 2-Oxoglutarate + Ammonia + NADH + H+ (R00243, EC 1.4.1.2). Catalysed by glutamate dehydrogenase: ncot_04580.
  Glycine + 2-Oxoglutarate <=> Glyoxylate + L-Glutamate. Glycine + H2O + Oxygen <=> Glyoxylate + Ammonia + Hydrogen peroxide (R00366, EC 1.4.3.3). Catalysed by D-amino-acid oxidase: ncot_13005.
  L-erythro-4-Hydroxyglutamate <=> L-1-Pyrroline-3-hydroxy-5-carboxylate. L-1-Pyrroline-3-hydroxy-5-carboxylate + NAD+ + 2 H2O <=> L-erythro-4-Hydroxyglutamate + NADH + H+ (R04444, EC 1.2.1.88). Catalysed by 1-pyrroline-5-carboxylate dehydrogenase: pruA.
  L-erythro-4-Hydroxyglutamate <=> L-1-Pyrroline-3-hydroxy-5-carboxylate. L-1-Pyrroline-3-hydroxy-5-carboxylate + NADP+ + 2 H2O <=> L-erythro-4-Hydroxyglutamate + NADPH + H+ (R04445, EC 1.2.1.88). Catalysed by 1-pyrroline-5-carboxylate dehydrogenase: pruA.
  L-erythro-4-Hydroxyglutamate <=> L-4-Hydroxyglutamate semialdehyde. L-erythro-4-Hydroxyglutamate + NADH + H+ <=> L-4-Hydroxyglutamate semialdehyde + NAD+ + H2O (R05051, EC 1.2.1.88). Catalysed by 1-pyrroline-5-carboxylate dehydrogenase: pruA.
  Glyoxylate <=> Glycolate. Glycolate + Acceptor <=> Glyoxylate + Reduced acceptor (R00476, EC 1.1.99.14). Catalysed by glycolate dehydrogenase FAD-linked subunit: ncot_11495.
  Pyridoxine <=> Pyridoxine phosphate. ATP + Pyridoxine <=> ADP + Pyridoxine phosphate (R01909, EC 2.7.1.35). Catalysed by pyridoxine kinase: pdxY (ncot_03030).
  Glycine <=> L-Threonine. L-Threonine <=> Glycine + Acetaldehyde (R00751, EC 4.1.2.48). Catalysed by threonine aldolase: ncot_06720.
  Carbamoyl phosphate + Oxamate <=> Oxalureate. Carbamoyl phosphate + Oxamate <=> Orthophosphate + Oxalureate (R02937, EC 2.1.3.5). Catalysed by oxamate carbamoyltransferase subunit AllF: ncot_14265.
  Pyruvate <=> (S)-Lactate. (S)-Lactate + 2 Ferricytochrome c <=> Pyruvate + 2 Ferrocytochrome c + 2 H+ (R00196, EC 1.1.2.3). Catalysed by L-lactate dehydrogenase (cytochrome): ncot_08135.
  Acetate <=> Acetyl adenylate. ATP + Acetate <=> Diphosphate + Acetyl adenylate (R00316, EC 6.2.1.1). Catalysed by acetyl-CoA synthetase: acs.
  Acetyl adenylate <=> Acetyl-CoA. Acetyl adenylate + CoA <=> AMP + Acetyl-CoA (R00236, EC 6.2.1.1). Catalysed by acetyl-CoA synthetase: acs.
  Acetaldehyde <=> Acetate. Acetaldehyde + NAD+ + H2O <=> Acetate + NADH + H+ (R00710, EC 1.2.1.3). Catalysed by aldehyde dehydrogenase (NAD+): ncot_04210.
  Pyruvate <=> L-Cysteine. L-Cysteine + H2O <=> Hydrogen sulfide + Pyruvate + Ammonia (R00782, EC 4.4.1.13). Catalysed by cysteine-S-conjugate beta-lyase: ncot_18225.
  L-Cystine <=> Thiocysteine. L-Cystine + H2O <=> Pyruvate + Ammonia + Thiocysteine (R02408, EC 4.4.1.13). Catalysed by cysteine-S-conjugate beta-lyase: ncot_18225.
  D-Alanine <=> D-Alanyl-D-alanine. ATP + 2 D-Alanine <=> ADP + Orthophosphate + D-Alanyl-D-alanine (R01150, EC 6.3.2.4). Catalysed by D-alanine-D-alanine ligase: ncot_05865.
  Pyruvate <=> Mercaptopyruvate. Mercaptopyruvate + Thioredoxin <=> Hydrogen sulfide + Pyruvate + Thioredoxin disulfide (R03105, EC 2.8.1.2). Catalysed by thiosulfate/3-mercaptopyruvate sulfurtransferase: ncot_07420.
  L-Cysteine <=> D-Cysteine (R00903, EC 5.1.1.10). Catalysed by amino-acid racemase: ncot_02850.
  Phosphoenolpyruvate <=> Pyruvate. Nucleoside triphosphate + Pyruvate <=> NDP + Phosphoenolpyruvate (R02320, EC 2.7.1.40). Catalysed by pyruvate kinase: pyk.
  Phosphoenolpyruvate <=> Enolpyruvoyl-2-diphospho-5'-guanosine. Phosphoenolpyruvate + GTP <=> Enolpyruvoyl-2-diphospho-5'-guanosine + Diphosphate (R12646, EC 2.7.7.105). Catalysed by 2-phospho-L-lactate/phosphoenolpyruvate guanylyltransferase: cofC.
  Enolpyruvoyl-2-diphospho-5'-guanosine <=> Dehydro coenzyme F420-0. Enolpyruvoyl-2-diphospho-5'-guanosine + 7,8-Didemethyl-8-hydroxy-5-deazariboflavin <=> GMP + Dehydro coenzyme F420-0 (R12648, EC 2.7.8.28). Catalysed by LPPG:FO 2-phospho-L-lactate transferase: ncot_04500.
  Dehydro coenzyme F420-0 <=> Coenzyme F420-0. Coenzyme F420-0 + FMN <=> Dehydro coenzyme F420-0 + Reduced FMN (R12720, EC 1.3.8.17). Catalysed by dehydro coenzyme F420 reductase / coenzyme F420-0:L-glutamate ligase / coenzyme F420-1:gamma-L-glutamate ligase: ncot_04495.
  Oxaloacetate <=> L-Aspartate. L-Aspartate + H2O + Oxygen <=> Oxaloacetate + Ammonia + Hydrogen peroxide (R00357, EC 1.4.3.16). Catalysed by L-aspartate oxidase: ncot_17480.
  2-Oxoglutarate <=> Succinyl-CoA. 2-Oxoglutarate + CoA + NAD+ <=> Succinyl-CoA + CO2 + NADH + H+ (R08549, EC 1.2.1.105). Catalysed by dihydrolipoyl dehydrogenase: lpdA; multifunctional 2-oxoglutarate metabolism enzyme: ncot_13190.
  D-Glutamate <=> D-Glutamine. D-Glutamine + H2O <=> D-Glutamate + Ammonia (R01579, EC 3.5.1.2). Catalysed by glutaminase: ncot_18730; phosphoribosylformylglycinamidine synthase subunit PurQ / glutaminase: purQ.
  L-Glutamine <=> D-Glutamine (R00579, EC 5.1.1.10). Catalysed by amino-acid racemase: ncot_02850.
  (3S)-Citramalyl-CoA <=> (S)-2-Methylmalate. Succinyl-CoA + (S)-2-Methylmalate <=> Succinate + (3S)-Citramalyl-CoA (R03154, EC 2.8.3.22). Catalysed by itaconate CoA-transferase: ncot_02310.
  2-Methylpropanoyl-CoA <=> 2-Methylprop-2-enoyl-CoA. 2-Methylpropanoyl-CoA + Acceptor <=> 2-Methylprop-2-enoyl-CoA + Reduced acceptor (R02661, EC 1.3.8.5). Catalysed by short-chain 2-methylacyl-CoA dehydrogenase: ncot_04335.
  2-Methylprop-2-enoyl-CoA <=> (S)-3-Hydroxyisobutyryl-CoA. 2-Methylprop-2-enoyl-CoA + H2O <=> (S)-3-Hydroxyisobutyryl-CoA (R04224, EC 4.2.1.17). Catalysed by enoyl-CoA hydratase: ncot_12835; 3-hydroxyacyl-CoA dehydrogenase / enoyl-CoA hydratase / 3-hydroxybutyryl-CoA epimerase: ncot_18365.
  (S)-Methylmalonate semialdehyde <=> Methylmalonate. (S)-Methylmalonate semialdehyde + NAD+ + H2O <=> Methylmalonate + NADH + H+ (R03869, EC 1.2.1.3). Catalysed by aldehyde dehydrogenase (NAD+): ncot_04210.
  2-Methylpropanoyl-CoA <=> [Dihydrolipoyllysine-residue (2-methylpropanoyl)transferase] S-(2-methylpropanoyl)dihydrolipoyllysine. 2-Methylpropanoyl-CoA + Enzyme N6-(dihydrolipoyl)lysine <=> CoA + [Dihydrolipoyllysine-residue (2-methylpropanoyl)transferase] S-(2-methylpropanoyl)dihydrolipoyllysine (R02662, EC 2.3.1.168). Catalysed by 2-oxoisovalerate dehydrogenase E2 component (dihydrolipoyl transacylase): ncot_00975.
  D-Phenylalanine <=> Phenylpyruvate. D-Phenylalanine + H2O + Quinone <=> Phenylpyruvate + Ammonia + Hydroquinone (R01374, EC 1.4.5.1). Catalysed by D-amino-acid dehydrogenase: ncot_17685.
  Phenylpyruvate <=> 2-Hydroxyphenylacetate. Phenylpyruvate + Oxygen <=> 2-Hydroxyphenylacetate + CO2 (R01372, EC 1.13.11.27). Catalysed by 4-hydroxyphenylpyruvate dioxygenase: hppD.
  Maleylpyruvate <=> 3-Fumarylpyruvate (R03868, EC 5.2.1.4). Catalysed by maleylpyruvate isomerase: ncot_09495.
  (S)-4-Hydroxymandelate <=> 4-Hydroxyphenylglyoxylate. (S)-4-Hydroxymandelate + Oxygen <=> 4-Hydroxyphenylglyoxylate + Hydrogen peroxide (R06633, EC 1.1.3.46). Catalysed by 4-hydroxymandelate oxidase: ncot_13685.
  4-Hydroxyphenylacetate <=> 3,4-Dihydroxyphenylacetate. 4-Hydroxyphenylacetate + Oxygen + NADH + H+ <=> 3,4-Dihydroxyphenylacetate + NAD+ + H2O (R02698, EC 1.14.14.9). Catalysed by 4-hydroxyphenylacetate 3-monooxygenase: ncot_16905.
  Mandelonitrile <=> Prunasin. Prunasin + H2O <=> Mandelonitrile + D-Glucose (R02558, EC 3.2.1.21). Catalysed by beta-glucosidase: ncot_18475.
  Prunasin <=> Amygdalin. Prunasin + D-Glucose <=> Amygdalin + H2O (R02985, EC 3.2.1.21). Catalysed by beta-glucosidase: ncot_18475.
  Quercetin <=> Isoquercitrin. Isoquercitrin + H2O <=> Quercetin + beta-D-Glucose (R13065, EC 3.2.1.21). Catalysed by beta-glucosidase: ncot_18475.
  Itaconate <=> Itaconyl-CoA. ATP + Itaconate + CoA <=> ADP + Orthophosphate + Itaconyl-CoA (R02404, EC 6.2.1.5). Catalysed by succinyl-CoA synthetase alpha subunit: sucD; succinyl-CoA synthetase beta subunit: sucC.
  Itaconate <=> Itaconyl-CoA. Succinyl-CoA + Itaconate <=> Succinate + Itaconyl-CoA (R02407, EC 2.8.3.-). Catalysed by itaconate CoA-transferase: ncot_02310.
  2-Aminomuconate <=> gamma-Oxalocrotonate. 2-Aminomuconate + H2O <=> gamma-Oxalocrotonate + Ammonia (R03887, EC 3.5.99.5). Catalysed by 2-aminomuconate deaminase: ncot_05495.
  D-Fructose 6-phosphate <=> D-Fructose 1,6-bisphosphate. Diphosphate + D-Fructose 6-phosphate <=> Orthophosphate + D-Fructose 1,6-bisphosphate (R00764, EC 2.7.1.90). Catalysed by ATP-dependent phosphofructokinase / diphosphate-dependent phosphofructokinase: ncot_06705.
  D-Ribulose 5-phosphate <=> D-Ribitol 5-phosphate. D-Ribitol 5-phosphate + NADP+ <=> D-Ribulose 5-phosphate + NADPH + H+ (R01525, EC 1.1.1.405). Catalysed by ribitol-5-phosphate 2-dehydrogenase (NADP+) / D-ribitol-5-phosphate cytidylyltransferase: ispD.
  GTP <=> Guanosine 3'-diphosphate 5'-triphosphate. ATP + GTP <=> AMP + Guanosine 3'-diphosphate 5'-triphosphate (R00429, EC 2.7.6.5). Catalysed by GTP diphosphokinase / guanosine-3',5'-bis(diphosphate) 3'-diphosphatase: ncot_10065; GTP pyrophosphokinase: ncot_18700.
  Guanosine 3',5'-bis(diphosphate) <=> GDP. Guanosine 3',5'-bis(diphosphate) + H2O <=> GDP + Diphosphate (R00336, EC 3.1.7.2). Catalysed by GTP diphosphokinase / guanosine-3',5'-bis(diphosphate) 3'-diphosphatase: ncot_10065.
  GDP <=> GTP. GTP + Pyruvate <=> GDP + Phosphoenolpyruvate (R00430, EC 2.7.1.40). Catalysed by pyruvate kinase: pyk.
  Guanine <=> GMP. GMP + Diphosphate <=> Guanine + 5-Phospho-alpha-D-ribose 1-diphosphate (R01229, EC 2.4.2.8). Catalysed by hypoxanthine phosphoribosyltransferase: hpt (ncot_17580).
  Xanthine <=> Xanthosine 5'-phosphate. Xanthosine 5'-phosphate + Diphosphate <=> Xanthine + 5-Phospho-alpha-D-ribose 1-diphosphate (R02142, EC 2.4.2.8). Catalysed by hypoxanthine phosphoribosyltransferase: hpt.
  Xanthosine <=> Xanthine. Xanthosine + Orthophosphate <=> Xanthine + alpha-D-Ribose 1-phosphate (R02297, EC 2.4.2.1). Catalysed by purine-nucleoside phosphorylase: ncot_04265; purine-nucleoside phosphorylase: deoD.
  dGTP <=> dGMP. dGTP + H2O <=> dGMP + Diphosphate (R01855, EC 3.6.1.-). Catalysed by XTP/dITP diphosphohydrolase: rdgB (ncot_04955).
  dGTP <=> Deoxyguanosine. dGTP + H2O <=> Deoxyguanosine + Triphosphate (R01856, EC 3.1.5.1). Catalysed by dGTPase: ncot_12475.
  Deoxyguanosine <=> Guanine. Deoxyguanosine + Orthophosphate <=> Guanine + 2-Deoxy-D-ribose 1-phosphate (R01969, EC 2.4.2.1). Catalysed by purine-nucleoside phosphorylase: ncot_04265; purine-nucleoside phosphorylase: deoD.
  Tetrahydrofolate <=> 10-Formyltetrahydrofolate. 10-Formyltetrahydrofolate + H2O <=> Formate + Tetrahydrofolate (R00944, EC 3.5.1.10). Catalysed by formyltetrahydrofolate deformylase: purU (ncot_00340).
  Folinic acid <=> 5,10-Methenyltetrahydrofolate. ATP + Folinic acid + H+ <=> ADP + Orthophosphate + 5,10-Methenyltetrahydrofolate (R02301, EC 6.3.3.2). Catalysed by 5-formyltetrahydrofolate cyclo-ligase: ncot_16515.
  Tetrahydrofolate <=> 10-Formyltetrahydrofolate. L-Methionyl-tRNA + 10-Formyltetrahydrofolate <=> Tetrahydrofolate + N-Formylmethionyl-tRNA (R03940, EC 2.1.2.9). Catalysed by methionyl-tRNA formyltransferase: ncot_09820.
  Tetrahydrofolate <=> 5,10-Methenyltetrahydrofolate. 5'-Phosphoribosylglycinamide + 5,10-Methenyltetrahydrofolate + H2O <=> 5'-Phosphoribosyl-N-formylglycinamide + Tetrahydrofolate (R04326, EC 2.1.2.2). Catalysed by phosphoribosylglycinamide formyltransferase 1: ncot_04015.
  L-Methionine <=> Methanethiol. O-Acetyl-L-homoserine + Methanethiol <=> L-Methionine + Acetate (R00651, EC 2.5.1.49). Catalysed by O-acetylhomoserine (thiol)-lyase: ncot_11320.
  Thiosulfate <=> Sulfite. Thiosulfate + Cyanide ion <=> Sulfite + Thiocyanate (R01931, EC 2.8.1.1). Catalysed by thiosulfate/3-mercaptopyruvate sulfurtransferase: ncot_07420.
  Adenylyl sulfate <=> P1,P4-Bis(5'-adenosyl)tetraphosphate. Adenylyl sulfate + ATP <=> Sulfate + P1,P4-Bis(5'-adenosyl)tetraphosphate (R01618, EC 2.7.7.53). Catalysed by ATP adenylyltransferase: ncot_10175.
  AMP <=> Adenosine. ATP + Adenosine <=> ADP + AMP (R00185, EC 2.7.1.20). Catalysed by adenosine kinase: ncot_06490.
  Adenosine <=> Adenine. Adenosine + Orthophosphate <=> Adenine + alpha-D-Ribose 1-phosphate (R01561, EC 2.4.2.1). Catalysed by purine-nucleoside phosphorylase: ncot_04265; purine-nucleoside phosphorylase: deoD; purine-nucleoside/S-methyl-5'-thioadenosine phosphorylase / adenosine deaminase: ncot_06955.
  AMP <=> Adenine. AMP + Diphosphate <=> Adenine + 5-Phospho-alpha-D-ribose 1-diphosphate (R00190, EC 2.4.2.7). Catalysed by adenine phosphoribosyltransferase: ncot_10075.
  P1,P4-Bis(5'-adenosyl)tetraphosphate <=> ADP. ADP + ATP <=> Orthophosphate + P1,P4-Bis(5'-adenosyl)tetraphosphate (R00126, EC 2.7.7.53). Catalysed by ATP adenylyltransferase: ncot_10175.
  3',5'-Cyclic AMP <=> AMP. 3',5'-Cyclic AMP + H2O <=> AMP (R00191, EC 3.1.4.53). Catalysed by 3',5'-cyclic-AMP phosphodiesterase: ncot_17030.
  dATP <=> dADP. dATP + Pyruvate <=> dADP + Phosphoenolpyruvate (R01138, EC 2.7.1.40). Catalysed by pyruvate kinase: pyk.
  dADP <=> dAMP. ATP + dAMP <=> ADP + dADP (R01547, EC 2.7.4.3). Catalysed by adenylate kinase: ncot_03555.
  Deoxyadenosine <=> Adenine. Deoxyadenosine + Orthophosphate <=> Adenine + 2-Deoxy-D-ribose 1-phosphate (R02557, EC 2.4.2.1). Catalysed by purine-nucleoside phosphorylase: ncot_04265; purine-nucleoside phosphorylase: deoD.
  Methanesulfonic acid <=> Sulfite. Methanesulfonic acid + Reduced FMN + Oxygen <=> FMN + Sulfite + H2O + Formaldehyde (R10206, EC 1.14.14.34, 1.14.14.5). Catalysed by FMN reductase: ncot_09150.
  L-Methionine <=> Methanethiol. L-Methionine + H2O <=> Methanethiol + Ammonia + 2-Oxobutanoate (R00654, EC 4.4.1.11). Catalysed by methionine-gamma-lyase: ncot_16440.
  Cob(I)yrinate a,c diamide <=> Adenosyl cobyrinate a,c diamide. Cob(I)yrinate a,c diamide + ATP <=> Adenosyl cobyrinate a,c diamide + Triphosphate (R05220, EC 2.5.1.17). Catalysed by cob(I)alamin adenosyltransferase: ncot_13025; cob(I)alamin adenosyltransferase: cobO.
  1-(5'-Phosphoribosyl)-5-amino-4-imidazolecarboxamide <=> 5-Amino-4-imidazolecarboxyamide. 1-(5'-Phosphoribosyl)-5-amino-4-imidazolecarboxamide + Diphosphate <=> 5-Amino-4-imidazolecarboxyamide + 5-Phospho-alpha-D-ribose 1-diphosphate (R04378, EC 2.4.2.7). Catalysed by adenine phosphoribosyltransferase: ncot_10075.
  Hypoxanthine <=> Deoxyinosine. Deoxyinosine + Orthophosphate <=> Hypoxanthine + 2-Deoxy-D-ribose 1-phosphate (R02748, EC 2.4.2.1). Catalysed by purine-nucleoside phosphorylase: ncot_04265; purine-nucleoside phosphorylase: deoD.
  IMP <=> Hypoxanthine. IMP + Diphosphate <=> Hypoxanthine + 5-Phospho-alpha-D-ribose 1-diphosphate (R01132, EC 2.4.2.8). Catalysed by hypoxanthine phosphoribosyltransferase: hpt.
  IMP <=> GMP. IMP + Ammonia + NADP+ <=> GMP + NADPH + H+ (R01134, EC 1.7.1.7). Catalysed by GMP reductase: ncot_09080.
  Dimethylallyl diphosphate <=> tRNA containing 6-isopentenyladenosine. Dimethylallyl diphosphate + tRNA adenine <=> Diphosphate + tRNA containing 6-isopentenyladenosine (R01122, EC 2.5.1.75). Catalysed by tRNA dimethylallyltransferase: miaA (ncot_16305).
  3-Methyl-2-oxobutanoic acid <=> L-Valine. L-Valine + Pyruvate <=> 3-Methyl-2-oxobutanoic acid + L-Alanine (R01215, EC 2.6.1.66). Catalysed by alanine-synthesizing transaminase: ncot_01625.
  3-Methyl-2-oxobutanoic acid <=> L-Valine. L-Valine + H2O + NAD+ <=> 3-Methyl-2-oxobutanoic acid + Ammonia + NADH + H+ (R01434, EC 1.4.1.23). Catalysed by valine dehydrogenase (NAD+): ncot_01690.
  3-Methyl-2-oxobutanoic acid <=> [Dihydrolipoyllysine-residue (2-methylpropanoyl)transferase] S-(2-methylpropanoyl)dihydrolipoyllysine. 3-Methyl-2-oxobutanoic acid + Enzyme N6-(lipoyl)lysine <=> [Dihydrolipoyllysine-residue (2-methylpropanoyl)transferase] S-(2-methylpropanoyl)dihydrolipoyllysine + CO2 (R01701, EC 1.2.4.4). Catalysed by 2-oxoisovalerate dehydrogenase E1 component subunit alpha: pdhA; 2-oxoisovalerate dehydrogenase E1 component subunit beta: ncot_00970.
  2-Oxobutanoate <=> 2-(alpha-Hydroxypropyl)thiamine diphosphate. 2-Oxobutanoate + Thiamin diphosphate <=> 2-(alpha-Hydroxypropyl)thiamine diphosphate + CO2 (R10996, EC 1.2.4.4). Catalysed by 2-oxoisovalerate dehydrogenase E1 component subunit alpha: pdhA; 2-oxoisovalerate dehydrogenase E1 component subunit beta: ncot_00970.
  2-(alpha-Hydroxypropyl)thiamine diphosphate <=> Enzyme N6-(S-propyldihydrolipoyl)lysine. 2-(alpha-Hydroxypropyl)thiamine diphosphate + Enzyme N6-(lipoyl)lysine <=> Enzyme N6-(S-propyldihydrolipoyl)lysine + Thiamin diphosphate (R10997, EC 1.2.4.4). Catalysed by 2-oxoisovalerate dehydrogenase E1 component subunit alpha: pdhA; 2-oxoisovalerate dehydrogenase E1 component subunit beta: ncot_00970.
  (S)-3-Methyl-2-oxopentanoic acid <=> [Dihydrolipoyllysine-residue (2-methylpropanoyl)transferase] S-(2-methylbutanoyl)dihydrolipoyllysine. (S)-3-Methyl-2-oxopentanoic acid + Enzyme N6-(lipoyl)lysine <=> [Dihydrolipoyllysine-residue (2-methylpropanoyl)transferase] S-(2-methylbutanoyl)dihydrolipoyllysine + CO2 (R04225, EC 1.2.4.4). Catalysed by 2-oxoisovalerate dehydrogenase E1 component subunit alpha: pdhA; 2-oxoisovalerate dehydrogenase E1 component subunit beta: ncot_00970.
  (S)-2-Methylbutanoyl-CoA <=> [Dihydrolipoyllysine-residue (2-methylpropanoyl)transferase] S-(2-methylbutanoyl)dihydrolipoyllysine. (S)-2-Methylbutanoyl-CoA + Enzyme N6-(dihydrolipoyl)lysine <=> CoA + [Dihydrolipoyllysine-residue (2-methylpropanoyl)transferase] S-(2-methylbutanoyl)dihydrolipoyllysine (R03174, EC 2.3.1.168). Catalysed by 2-oxoisovalerate dehydrogenase E2 component (dihydrolipoyl transacylase): ncot_00975.
  D-Fructose <=> D-Fructose 6-phosphate. ATP + D-Fructose <=> ADP + D-Fructose 6-phosphate (R00760, EC 2.7.1.4). Catalysed by fructokinase: ncot_03625.
  D-Fructose 1-phosphate <=> Glycerone phosphate. D-Fructose 1-phosphate <=> Glycerone phosphate + D-Glyceraldehyde (R02568, EC 4.1.2.13). Catalysed by fructose-bisphosphate aldolase, class II: fbaA.
  alpha-D-Glucose <=> beta-D-Glucose (R01602, EC 5.1.3.3). Catalysed by aldose 1-epimerase: ncot_13815.
  CTP <=> CMP. CTP + H2O <=> CMP + Diphosphate (R00515, EC 3.6.1.-). Catalysed by nucleoside triphosphate pyrophosphatase: ncot_04345.
  Cytidine <=> Uridine. Cytidine + H2O <=> Uridine + Ammonia (R01878, EC 3.5.4.5). Catalysed by cytidine deaminase: ncot_04170.
  Barbiturate <=> 3-Oxo-3-ureidopropanoate. Barbiturate + H2O <=> 3-Oxo-3-ureidopropanoate (R02139, EC 3.5.2.1). Catalysed by barbiturase: ncot_14205.
  CDP <=> CMP. ATP + CMP <=> ADP + CDP (R00512, EC 2.7.4.25). Catalysed by CMP/dCMP kinase: ncot_13535.
  dCTP <=> dUTP. dCTP + H2O <=> dUTP + Ammonia (R02325, EC 3.5.4.13). Catalysed by dCTP deaminase: ncot_01130.
  dUDP <=> dUMP. ATP + dUMP <=> ADP + dUDP (R02098, EC 2.7.4.9). Catalysed by dTMP kinase: tmk.
  L-Lysine <=> (3S)-3,6-Diaminohexanoate (R00461, EC 5.4.3.2). Catalysed by lysine 2,3-aminomutase: ncot_08780.
  (3S)-3,6-Diaminohexanoate <=> (3S,5S)-3,5-Diaminohexanoate (R03275, EC 5.4.3.3). Catalysed by beta-lysine 5,6-aminomutase alpha subunit: ncot_08770; beta-lysine 5,6-aminomutase beta subunit: ncot_08765.
  (3S,5S)-3,5-Diaminohexanoate <=> (S)-5-Amino-3-oxohexanoic acid. (3S,5S)-3,5-Diaminohexanoate + H2O + NAD+ <=> (S)-5-Amino-3-oxohexanoic acid + Ammonia + NADH + H+ (R03349, EC 1.4.1.11). Catalysed by L-erythro-3,5-diaminohexanoate dehydrogenase: ncot_08775.
  (S)-5-Amino-3-oxohexanoic acid <=> L-3-Aminobutyryl-CoA. (S)-5-Amino-3-oxohexanoic acid + Acetyl-CoA <=> L-3-Aminobutyryl-CoA + Acetoacetate (R10564, EC 2.3.1.247). Catalysed by 3-keto-5-aminohexanoate cleavage enzyme: ncot_02050.
  L-3-Aminobutyryl-CoA <=> Crotonoyl-CoA. L-3-Aminobutyryl-CoA <=> Crotonoyl-CoA + Ammonia (R03030, EC 4.3.1.14). Catalysed by 3-aminobutyryl-CoA ammonia-lyase: ncot_08760.
  D-Proline <=> 1-Pyrroline-2-carboxylate. D-Proline + Oxygen <=> 1-Pyrroline-2-carboxylate + Hydrogen peroxide (R02894, EC 1.4.3.3). Catalysed by D-amino-acid oxidase: ncot_13005.
  D-Lysine <=> (2R,5S)-2,5-Diaminohexanoate (R02852, EC 5.4.3.3). Catalysed by beta-lysine 5,6-aminomutase alpha subunit: ncot_08770; beta-lysine 5,6-aminomutase beta subunit: ncot_08765.
  L-Serine <=> D-Serine (R00589, EC 5.1.1.10). Catalysed by amino-acid racemase: ncot_02850.
  L-Serine <=> L-Cysteine. L-Serine + Hydrogen sulfide <=> L-Cysteine + H2O (R00891, EC 4.2.1.22). Catalysed by cystathionine beta-synthase: ncot_15295.
  L-Serine <=> 5,10-Methylenetetrahydromethanopterin. L-Serine + 5,6,7,8-Tetrahydromethanopterin <=> 5,10-Methylenetetrahydromethanopterin + Glycine + H2O (R09099, EC 2.1.2.1). Catalysed by glycine hydroxymethyltransferase: ncot_10535.
  Uroporphyrinogen I <=> Coproporphyrinogen I. Uroporphyrinogen I <=> Coproporphyrinogen I + 4 CO2 (R04972, EC 4.1.1.37). Catalysed by uroporphyrinogen decarboxylase: hemE.
  Protoporphyrin <=> Magnesium protoporphyrin. ATP + Protoporphyrin + Magnesium cation + H2O <=> ADP + Orthophosphate + Magnesium protoporphyrin + 2 H+ (R03877, EC 6.6.1.1). Catalysed by magnesium chelatase subunit D: ncot_14910; magnesium chelatase subunit I: ncot_15245.
  Heme <=> Heme O. Heme + H2O + trans,trans-Farnesyl diphosphate <=> Heme O + Diphosphate (R07411, EC 2.5.1.141). Catalysed by heme o synthase: ncot_09390.
  Heme O <=> Heme A. Heme O + H2O + 2 Acceptor <=> Heme A + 2 Reduced acceptor (R07412, EC 1.17.99.9). Catalysed by heme a synthase: ncot_09385.
  Hydroxyproline <=> L-1-Pyrroline-3-hydroxy-5-carboxylate. Hydroxyproline + NAD+ <=> L-1-Pyrroline-3-hydroxy-5-carboxylate + NADH + H+ (R03291, EC 1.5.1.2). Catalysed by pyrroline-5-carboxylate reductase: proC.
  Hydroxyproline <=> L-1-Pyrroline-3-hydroxy-5-carboxylate. Hydroxyproline + NADP+ <=> L-1-Pyrroline-3-hydroxy-5-carboxylate + NADPH + H+ (R03293, EC 1.5.1.2). Catalysed by pyrroline-5-carboxylate reductase: proC.
  UMP <=> UTP. UTP + H2O <=> UMP + Diphosphate (R00662, EC 3.6.1.-). Catalysed by nucleoside triphosphate pyrophosphatase: ncot_04345.
  UMP <=> Uracil. UMP + Diphosphate <=> Uracil + 5-Phospho-alpha-D-ribose 1-diphosphate (R00966, EC 2.4.2.9). Catalysed by uracil phosphoribosyltransferase: upp (ncot_18190); pyrimidine operon attenuation protein / uracil phosphoribosyltransferase: pyrR (ncot_09905).
  Thiamin diphosphate <=> Thiamin monophosphate. Thiamin diphosphate + H2O <=> Thiamin monophosphate + Orthophosphate (R00615, EC 3.6.1.-). Catalysed by ribosome biogenesis GTPase / thiamine phosphate phosphatase: rsgA.
  Thiamin diphosphate <=> Thiamin triphosphate. Thiamin diphosphate + ADP <=> Thiamin triphosphate + AMP (R11319, EC 2.7.4.3). Catalysed by adenylate kinase: ncot_03555.
  Inositol 1-phosphate <=> myo-Inositol. Inositol 1-phosphate + H2O <=> myo-Inositol + Orthophosphate (R01185, EC 3.1.3.25). Catalysed by myo-inositol-1(or 4)-monophosphatase: ncot_07455.
  Menaquinone <=> Menaquinol. Menaquinone + H+ + NADH <=> Menaquinol + NAD+ (R02964, EC 1.6.5.2). Catalysed by NAD(P)H dehydrogenase (quinone): ncot_17200.
  2-Polyprenyl-6-methoxy-1,4-benzoquinone <=> 2-Polyprenyl-3-methyl-6-methoxy-1,4-benzoquinone. 2-Polyprenyl-6-methoxy-1,4-benzoquinone + S-Adenosyl-L-methionine <=> 2-Polyprenyl-3-methyl-6-methoxy-1,4-benzoquinone + S-Adenosyl-L-homocysteine (R08774). Catalysed by demethylmenaquinone methyltransferase / 2-methoxy-6-polyprenyl-1,4-benzoquinol methylase: ncot_17165.
  Links Ubiquinol and Ubiquinone. 2 Ubiquinol + Oxygen + 4 H+ <=> 2 Ubiquinone + 2 H2O + 4 H+ (R11325, EC 7.1.1.7). Catalysed by cytochrome bd ubiquinol oxidase subunit I: ncot_10780; cytochrome bd ubiquinol oxidase subunit II: cydB (ncot_10785).
  meso-2,6-Diaminoheptanedioate <=> UDP-N-acetylmuramoyl-L-alanyl-gamma-D-glutamyl-meso-2,6-diaminopimelate. ATP + UDP-N-acetylmuramoyl-L-alanyl-D-glutamate + meso-2,6-Diaminoheptanedioate <=> ADP + Orthophosphate + UDP-N-acetylmuramoyl-L-alanyl-gamma-D-glutamyl-meso-2,6-diaminopimelate (R02788, EC 6.3.2.13). Catalysed by UDP-N-acetylmuramoyl-L-alanyl-D-glutamate--2,6-diaminopimelate ligase: ncot_06910.
  UDP-N-acetylmuramoyl-L-alanyl-gamma-D-glutamyl-meso-2,6-diaminopimelate <=> UDP-N-acetylmuramoyl-L-alanyl-D-glutamyl-6-carboxy-L-lysyl-D-alanyl-D-alanine. ATP + UDP-N-acetylmuramoyl-L-alanyl-gamma-D-glutamyl-meso-2,6-diaminopimelate + D-Alanyl-D-alanine <=> ADP + Orthophosphate + UDP-N-acetylmuramoyl-L-alanyl-D-glutamyl-6-carboxy-L-lysyl-D-alanyl-D-alanine (R04617, EC 6.3.2.10). Catalysed by UDP-N-acetylmuramoyl-tripeptide--D-alanyl-D-alanine ligase: ncot_06915.
  UDP-N-acetylmuramoyl-L-alanyl-D-glutamyl-6-carboxy-L-lysyl-D-alanyl-D-alanine <=> Undecaprenyl-diphospho-N-acetylmuramoyl-L-alanyl-D-glutamyl-meso-2,6-diaminopimeloyl-D-alanyl-D-alanine. UDP-N-acetylmuramoyl-L-alanyl-D-glutamyl-6-carboxy-L-lysyl-D-alanyl-D-alanine + di-trans,poly-cis-Undecaprenyl phosphate <=> UMP + Undecaprenyl-diphospho-N-acetylmuramoyl-L-alanyl-D-glutamyl-meso-2,6-diaminopimeloyl-D-alanyl-D-alanine (R05630, EC 2.7.8.13). Catalysed by phospho-N-acetylmuramoyl-pentapeptide-transferase: ncot_06920.
  Undecaprenyl-diphospho-N-acetylmuramoyl-L-alanyl-D-glutamyl-meso-2,6-diaminopimeloyl-D-alanyl-D-alanine <=> Undecaprenyl-diphospho-N-acetylmuramoyl-(N-acetylglucosamine)-L-alanyl-D-glutamyl-meso-2,6-diaminopimeloyl-D-alanyl-D-alanine. Undecaprenyl-diphospho-N-acetylmuramoyl-L-alanyl-D-glutamyl-meso-2,6-diaminopimeloyl-D-alanyl-D-alanine + UDP-N-acetyl-alpha-D-glucosamine <=> Undecaprenyl-diphospho-N-acetylmuramoyl-(N-acetylglucosamine)-L-alanyl-D-glutamyl-meso-2,6-diaminopimeloyl-D-alanyl-D-alanine + UDP (R05032, EC 2.4.1.227). Catalysed by UDP-N-acetylglucosamine--N-acetylmuramyl-(pentapeptide) pyrophosphoryl-undecaprenol N-acetylglucosamine transferase: murG (ncot_06935).
  alpha,alpha'-Trehalose 6-phosphate <=> alpha,alpha-Trehalose. alpha,alpha'-Trehalose 6-phosphate + H2O <=> alpha,alpha-Trehalose + Orthophosphate (R02778, EC 3.1.3.12). Catalysed by trehalose 6-phosphate phosphatase: otsB (ncot_03160).
  Cellobiose <=> D-Glucose. Cellobiose + H2O <=> 2 D-Glucose (R00306, EC 3.2.1.21). Catalysed by beta-glucosidase: ncot_18475.
  Cellulose <=> Cellodextrin. Cellulose + H2O <=> Cellulose + Cellodextrin (R11307, EC 3.2.1.4). Catalysed by endoglucanase: ncot_18155.
  Cellodextrin <=> Cellobiose. Cellodextrin + (n-2) H2O <=> (n-2) D-Glucose + Cellobiose (R02887, EC 3.2.1.21). Catalysed by beta-glucosidase: ncot_18475.
  Cellodextrin <=> Cellobiose (R11308, EC 3.2.1.4). Catalysed by endoglucanase: ncot_18155.
  beta-D-Glucoside <=> D-Glucose. beta-D-Glucoside + H2O <=> D-Glucose + ROH (R03527, EC 3.2.1.21). Catalysed by beta-glucosidase: ncot_18475.
  D-Glucuronolactone <=> D-Glucarate. D-Glucuronolactone + NAD+ + 2 H2O <=> D-Glucarate + NADH + H+ (R02957, EC 1.2.1.3). Catalysed by aldehyde dehydrogenase (NAD+): ncot_04210.
  Toluate <=> cis-1,2-Dihydroxy-4-methylcyclohexa-3,5-diene-1-carboxylate. Toluate + Oxygen + NADPH + H+ <=> cis-1,2-Dihydroxy-4-methylcyclohexa-3,5-diene-1-carboxylate + NADP+ (R05291, EC 1.14.12.-). Catalysed by benzoate/toluate 1,2-dioxygenase subunit alpha: benA; benzoate/toluate 1,2-dioxygenase subunit beta: benB.
  Indole-3-acetaldehyde <=> Indole-3-acetate. Indole-3-acetaldehyde + NAD+ + H2O <=> Indole-3-acetate + NADH + H+ (R02678, EC 1.2.1.3). Catalysed by aldehyde dehydrogenase (NAD+): ncot_04210.
  Phenylacetyl-CoA <=> Phenylacetic acid. Phenylacetyl-CoA + H2O <=> Phenylacetic acid + CoA (R09840, EC 3.1.2.-). Catalysed by acyl-CoA thioesterase: paaI (ncot_17075).
  L-Formylkynurenine <=> Formylanthranilate. L-Formylkynurenine + H2O <=> Formylanthranilate + L-Alanine (R03936, EC 3.7.1.3). Catalysed by kynureninase: kynU.
  Anthranilate <=> L-Kynurenine. L-Kynurenine + H2O <=> Anthranilate + L-Alanine (R00987, EC 3.7.1.3). Catalysed by kynureninase: kynU.
  Nicotinate D-ribonucleotide <=> Nicotinate. Nicotinate D-ribonucleotide + Diphosphate + ADP + Orthophosphate <=> Nicotinate + 5-Phospho-alpha-D-ribose 1-diphosphate + ATP + H2O + H+ (R01724, EC 6.3.4.21). Catalysed by nicotinate phosphoribosyltransferase: ncot_04880.
  Nicotinate <=> Nicotinamide. Nicotinamide + H2O <=> Nicotinate + Ammonia (R01268, EC 3.5.1.19). Catalysed by nicotinamidase/pyrazinamidase: ncot_04875.
  Nicotinate D-ribonucleotide <=> Deamino-NAD+. Deamino-NAD+ + H2O <=> AMP + Nicotinate D-ribonucleotide (R03004, EC 3.6.1.22). Catalysed by NAD+ diphosphatase: nudC (ncot_14175).
  Nicotinate D-ribonucleoside <=> Nicotinate. Nicotinate D-ribonucleoside + Orthophosphate <=> Nicotinate + alpha-D-Ribose 1-phosphate + H+ (R02295, EC 2.4.2.1). Catalysed by purine-nucleoside phosphorylase: ncot_04265; purine-nucleoside phosphorylase: deoD.
  NAD+ <=> NADP+. ATP + NAD+ <=> ADP + NADP+ (R00104, EC 2.7.1.23). Catalysed by NAD+ kinase: ncot_13620.
  NAD+ <=> Nicotinamide. NAD+ + Histone N6-acetyl-L-lysine + H2O <=> Nicotinamide + Histone-L-lysine + O-Acetyl-ADP-ribose + H+ (R10633, EC 2.3.1.286). Catalysed by NAD-dependent protein deacetylase/lipoamidase: ncot_00770.

This pathway is Metabolic pathways - Nocardioides sp. JQ2195.
KEGG pathway noca01100
